# Metabolic pathways - Aliarcobacter butzleri 7h1h (part 2 of 5)
KEGG pathway abl01100
Organism: Aliarcobacter butzleri 7h1h (Prokaryotes > Bacteria > Campylobacterota > Aliarcobacter)
Projected from a reference pathway through KEGG orthologs, so not all of it need apply to this organism.

Tryptophan biosynthesis, chorismate => tryptophan (module M00023, complete in this genome):
2) Anthranilate <=> N-(5-Phospho-D-ribosyl)anthranilate. N-(5-Phospho-D-ribosyl)anthranilate + Diphosphate <=> Anthranilate + 5-Phospho-alpha-D-ribose 1-diphosphate (R01073, EC 2.4.2.18). Catalysed by anthranilate phosphoribosyltransferase: A7H1H_0369, trpD (A7H1H_1273).
3) N-(5-Phospho-D-ribosyl)anthranilate <=> 1-(2-Carboxyphenylamino)-1-deoxy-D-ribulose 5-phosphate (R03509, EC 5.3.1.24). Catalysed by phosphoribosylanthranilate isomerase: trpF (A7H1H_0843).
4) 1-(2-Carboxyphenylamino)-1-deoxy-D-ribulose 5-phosphate <=> Indoleglycerol phosphate. 1-(2-Carboxyphenylamino)-1-deoxy-D-ribulose 5-phosphate <=> Indoleglycerol phosphate + CO2 + H2O (R03508, EC 4.1.1.48). Catalysed by indole-3-glycerol phosphate synthase: trpC (A7H1H_0834).
5) Indoleglycerol phosphate <=> L-Tryptophan. L-Serine + Indoleglycerol phosphate <=> L-Tryptophan + D-Glyceraldehyde 3-phosphate + H2O (R02722, EC 4.2.1.20). Catalysed by tryptophan synthase alpha chain: trpA (A7H1H_1710); tryptophan synthase beta chain: trpB (A7H1H_0686), trpB2 (A7H1H_1291).

Ornithine biosynthesis, glutamate => ornithine (module M00028, complete in this genome):
1) L-Glutamate <=> N-Acetyl-L-glutamate. Acetyl-CoA + L-Glutamate <=> CoA + N-Acetyl-L-glutamate (R00259, EC 2.3.1.1). Catalysed by amino-acid N-acetyltransferase: A7H1H_0988; glutamate N-acetyltransferase / amino-acid N-acetyltransferase: argJ (A7H1H_1727).
2) N-Acetyl-L-glutamate <=> N-Acetyl-L-glutamate 5-phosphate. ATP + N-Acetyl-L-glutamate <=> ADP + N-Acetyl-L-glutamate 5-phosphate (R02649, EC 2.7.2.8). Catalysed by acetylglutamate kinase: argB (A7H1H_2005).
3) N-Acetyl-L-glutamate 5-phosphate <=> N-Acetyl-L-glutamate 5-semialdehyde. N-Acetyl-L-glutamate 5-semialdehyde + Orthophosphate + NADP+ <=> N-Acetyl-L-glutamate 5-phosphate + NADPH + H+ (R03443, EC 1.2.1.38). Catalysed by N-acetyl-gamma-glutamyl-phosphate reductase: argC (A7H1H_0999).
4) N-Acetyl-L-glutamate 5-semialdehyde <=> N-Acetylornithine. N-Acetylornithine + 2-Oxoglutarate <=> N-Acetyl-L-glutamate 5-semialdehyde + L-Glutamate (R02283, EC 2.6.1.11). Catalysed by acetylornithine/N-succinyldiaminopimelate aminotransferase: argD1, argD2.
5) N-Acetylornithine <=> L-Ornithine. N-Acetylornithine + L-Glutamate <=> L-Ornithine + N-Acetyl-L-glutamate (R02282, EC 2.3.1.35). Catalysed by glutamate N-acetyltransferase / amino-acid N-acetyltransferase: argJ.

Guanine ribonucleotide biosynthesis, IMP => GDP,GTP (module M00050, complete in this genome):
1) IMP <=> Xanthosine 5'-phosphate. IMP + NAD+ + H2O <=> Xanthosine 5'-phosphate + NADH + H+ (R01130, EC 1.1.1.205). Catalysed by IMP dehydrogenase: guaB (A7H1H_1031).
2) Xanthosine 5'-phosphate <=> GMP. ATP + Xanthosine 5'-phosphate + Ammonia <=> AMP + Diphosphate + GMP (R01230, EC 6.3.5.2). Catalysed by GMP synthase (glutamine-hydrolysing): guaA (A7H1H_0932). Alternatively: ATP + Xanthosine 5'-phosphate + L-Glutamine + H2O <=> AMP + Diphosphate + GMP + L-Glutamate (R01231, EC 6.3.5.2). Catalysed by GMP synthase (glutamine-hydrolysing): guaA.
3) GMP <=> GDP. ATP + GMP <=> ADP + GDP (R00332, EC 2.7.4.8). Catalysed by guanylate kinase: gmk (A7H1H_0558).
4) GDP <=> GTP. ATP + GDP <=> ADP + GTP (R00330, EC 2.7.4.6). Catalysed by nucleoside-diphosphate kinase: ndk.

Pyrimidine ribonucleotide biosynthesis, UMP => UDP/UTP,CDP/CTP (module M00052, complete in this genome):
1) UMP <=> UDP. ATP + UMP <=> ADP + UDP (R00158, EC 2.7.4.22). Catalysed by uridylate kinase: pyrH (A7H1H_0641).
2) UDP <=> UTP. ATP + UDP <=> ADP + UTP (R00156, EC 2.7.4.6). Catalysed by nucleoside-diphosphate kinase: ndk.
3) UTP <=> CTP. ATP + UTP + Ammonia <=> ADP + Orthophosphate + CTP (R00571, EC 6.3.4.2). Catalysed by CTP synthase: pyrG (A7H1H_2217). Alternatively: ATP + UTP + L-Glutamine + H2O <=> ADP + Orthophosphate + CTP + L-Glutamate (R00573, EC 6.3.4.2). Catalysed by CTP synthase: pyrG.
4) CTP <=> CDP. ATP + CDP <=> ADP + CTP (R00570, EC 2.7.4.6). Catalysed by nucleoside-diphosphate kinase: ndk.

ADP-LDmanHep biosynthesis, sedoheptulose-7P => ADP-LDmanHep (module M00064, complete in this genome):
1) Sedoheptulose 7-phosphate <=> D-glycero-beta-D-manno-Heptose 7-phosphate (R05645, EC 5.3.1.28). Catalysed by D-sedoheptulose 7-phosphate isomerase: gmhA (A7H1H_1734).
2) D-glycero-beta-D-manno-Heptose 7-phosphate <=> D-glycero-beta-D-manno-Heptose 1,7-bisphosphate. ATP + D-glycero-beta-D-manno-Heptose 7-phosphate <=> ADP + D-glycero-beta-D-manno-Heptose 1,7-bisphosphate (R05646, EC 2.7.1.167). Catalysed by D-beta-D-heptose 7-phosphate kinase / D-beta-D-heptose 1-phosphate adenosyltransferase: waaE (A7H1H_1733).
3) D-glycero-beta-D-manno-Heptose 1,7-bisphosphate <=> D-glycero-beta-D-manno-Heptose 1-phosphate. D-glycero-beta-D-manno-Heptose 1,7-bisphosphate + H2O <=> D-glycero-beta-D-manno-Heptose 1-phosphate + Orthophosphate (R05647, EC 3.1.3.82). Catalysed by D-glycero-D-manno-heptose 1,7-bisphosphate phosphatase: A7H1H_1731.
4) D-glycero-beta-D-manno-Heptose 1-phosphate <=> ADP-D-glycero-beta-D-manno-heptose. ATP + D-glycero-beta-D-manno-Heptose 1-phosphate <=> Diphosphate + ADP-D-glycero-beta-D-manno-heptose (R05644, EC 2.7.7.70). Catalysed by D-beta-D-heptose 7-phosphate kinase / D-beta-D-heptose 1-phosphate adenosyltransferase: waaE.
5) ADP-D-glycero-beta-D-manno-heptose <=> ADP-L-glycero-beta-D-manno-heptose (R05176, EC 5.1.3.20). Catalysed by ADP-L-glycero-D-manno-heptose 6-epimerase: waaD (A7H1H_1732).

NAD biosynthesis, aspartate => quinolinate => NAD (module M00115, complete in this genome):
1) L-Aspartate <=> Iminoaspartate. L-Aspartate + Oxygen <=> Iminoaspartate + Hydrogen peroxide (R00481, EC 1.4.3.16). Catalysed by L-aspartate oxidase: nadB (A7H1H_0933).
2) Iminoaspartate <=> Quinolinate. Quinolinate + 2 H2O + Orthophosphate <=> Iminoaspartate + Glycerone phosphate (R04292, EC 2.5.1.72). Catalysed by quinolinate synthase: nadA (A7H1H_1971).
3) Quinolinate <=> Nicotinate D-ribonucleotide. Nicotinate D-ribonucleotide + Diphosphate + CO2 <=> Quinolinate + 5-Phospho-alpha-D-ribose 1-diphosphate (R03348, EC 2.4.2.19). Catalysed by nicotinate-nucleotide pyrophosphorylase (carboxylating): nadC (A7H1H_1972).
4) Nicotinate D-ribonucleotide <=> Deamino-NAD+. ATP + Nicotinate D-ribonucleotide <=> Diphosphate + Deamino-NAD+ (R03005, EC 2.7.7.18). Catalysed by nicotinate-nucleotide adenylyltransferase: nadD (A7H1H_2062).
5) Deamino-NAD+ <=> NAD+. ATP + Deamino-NAD+ + Ammonia <=> AMP + Diphosphate + NAD+ (R00189, EC 6.3.1.5). Catalysed by NAD+ synthase: nadE (A7H1H_1247).

Pantothenate biosynthesis, valine/L-aspartate => pantothenate (module M00119, complete in this genome):
1) L-Valine <=> 3-Methyl-2-oxobutanoic acid. Reaction R01214 (ilvE), as in step 5 of module M00019.
2) 3-Methyl-2-oxobutanoic acid <=> 2-Dehydropantoate. 5,10-Methylenetetrahydrofolate + 3-Methyl-2-oxobutanoic acid + H2O <=> Tetrahydrofolate + 2-Dehydropantoate (R01226, EC 2.1.2.11). Catalysed by 3-methyl-2-oxobutanoate hydroxymethyltransferase: panB (A7H1H_1711).
3) 2-Dehydropantoate <=> (R)-Pantoate. (R)-Pantoate + NADP+ <=> 2-Dehydropantoate + NADPH + H+ (R02472, EC 1.1.1.169). Catalysed by 2-dehydropantoate 2-reductase: A7H1H_2073.
4) New starting compound: L-Aspartate <=> beta-Alanine. L-Aspartate <=> beta-Alanine + CO2 (R00489, EC 4.1.1.11). Catalysed by aspartate 1-decarboxylase: panD (A7H1H_0431).
5) (R)-Pantoate + beta-Alanine <=> Pantothenate. ATP + (R)-Pantoate + beta-Alanine <=> AMP + Diphosphate + Pantothenate (R02473, EC 6.3.2.1). Catalysed by pantoate--beta-alanine ligase: panC (A7H1H_0220).

Pentose phosphate pathway, non-oxidative phase, fructose-6P => ribose-5P (module M00007, complete in this genome):
1) D-Fructose 6-phosphate + D-Glyceraldehyde 3-phosphate <=> D-Erythrose 4-phosphate + D-Xylulose 5-phosphate (R01067, EC 2.2.1.1). Catalysed by transketolase: tkt (A7H1H_0191).
2) D-Erythrose 4-phosphate + D-Fructose 6-phosphate <=> Sedoheptulose 7-phosphate + D-Glyceraldehyde 3-phosphate. Sedoheptulose 7-phosphate + D-Glyceraldehyde 3-phosphate <=> D-Erythrose 4-phosphate + D-Fructose 6-phosphate (R08575, EC 2.2.1.2). Catalysed by transaldolase: tal (A7H1H_0227).
3) Sedoheptulose 7-phosphate + D-Glyceraldehyde 3-phosphate <=> D-Ribose 5-phosphate + D-Xylulose 5-phosphate (R01641, EC 2.2.1.1). Catalysed by transketolase: tkt.
4) D-Xylulose 5-phosphate <=> D-Ribulose 5-phosphate. D-Ribulose 5-phosphate <=> D-Xylulose 5-phosphate (R01529, EC 5.1.3.1). Catalysed by ribulose-phosphate 3-epimerase: rpe (A7H1H_0844).
5) D-Ribulose 5-phosphate <=> D-Ribose 5-phosphate. D-Ribose 5-phosphate <=> D-Ribulose 5-phosphate (R01056, EC 5.3.1.6). Catalysed by ribose 5-phosphate isomerase B: rpiB (A7H1H_0629).

Coenzyme A biosynthesis, pantothenate => CoA (module M00120, complete in this genome):
1) Pantothenate <=> D-4'-Phosphopantothenate. ATP + Pantothenate <=> ADP + D-4'-Phosphopantothenate (R03018, EC 2.7.1.33). Catalysed by type III pantothenate kinase: coaX (A7H1H_0323).
2) D-4'-Phosphopantothenate <=> (R)-4'-Phosphopantothenoyl-L-cysteine. CTP + D-4'-Phosphopantothenate + L-Cysteine <=> CMP + Diphosphate + (R)-4'-Phosphopantothenoyl-L-cysteine (R04231, EC 6.3.2.5). Catalysed by phosphopantothenoylcysteine decarboxylase / phosphopantothenate---cysteine ligase: dfp (A7H1H_2135).
3) (R)-4'-Phosphopantothenoyl-L-cysteine <=> Pantetheine 4'-phosphate. (R)-4'-Phosphopantothenoyl-L-cysteine <=> Pantetheine 4'-phosphate + CO2 (R03269, EC 4.1.1.36). Catalysed by phosphopantothenoylcysteine decarboxylase / phosphopantothenate---cysteine ligase: dfp.
4) Pantetheine 4'-phosphate <=> Dephospho-CoA. ATP + Pantetheine 4'-phosphate <=> Diphosphate + Dephospho-CoA (R03035, EC 2.7.7.3). Catalysed by pantetheine-phosphate adenylyltransferase: coaD (A7H1H_0973).
5) Dephospho-CoA <=> CoA. ATP + Dephospho-CoA <=> ADP + CoA (R00130, EC 2.7.1.24). Catalysed by dephospho-CoA kinase: coaE (A7H1H_0140).

Biotin biosynthesis, pimeloyl-ACP/CoA => biotin (module M00123, complete in this genome):
1) Pimeloyl-[acyl-carrier protein] <=> 8-Amino-7-oxononanoate. Pimeloyl-[acyl-carrier protein] + L-Alanine <=> 8-Amino-7-oxononanoate + Acyl-carrier protein + CO2 (R10124, EC 2.3.1.47). Catalysed by 8-amino-7-oxononanoate synthase: bioF (A7H1H_0256).
2) New starting compound: Pimeloyl-CoA <=> 8-Amino-7-oxononanoate. Pimeloyl-CoA + L-Alanine <=> 8-Amino-7-oxononanoate + CoA + CO2 (R03210, EC 2.3.1.47). Catalysed by 8-amino-7-oxononanoate synthase: bioF.
3) 8-Amino-7-oxononanoate <=> 7,8-Diaminononanoate. S-Adenosyl-L-methionine + 8-Amino-7-oxononanoate <=> S-Adenosyl-4-methylthio-2-oxobutanoate + 7,8-Diaminononanoate (R03231, EC 2.6.1.62). Catalysed by adenosylmethionine---8-amino-7-oxononanoate aminotransferase: bioA (A7H1H_1639).
4) 7,8-Diaminononanoate <=> Dethiobiotin. ATP + 7,8-Diaminononanoate + CO2 <=> ADP + Orthophosphate + Dethiobiotin (R03182, EC 6.3.3.3). Catalysed by dethiobiotin synthetase: bioD (A7H1H_1857).
5) Dethiobiotin <=> Biotin. Dethiobiotin + Sulfur donor + 2 S-Adenosyl-L-methionine + 2 e- + 2 H+ <=> Biotin + 2 L-Methionine + 2 5'-Deoxyadenosine (R01078, EC 2.8.1.6). Catalysed by biotin synthase: bioB (A7H1H_2183).

Molybdenum cofactor biosynthesis, GTP => molybdenum cofactor (module M00880, complete in this genome):
1) GTP <=> (8S)-3',8-Cyclo-7,8-dihydroguanosine 5'-triphosphate. GTP + S-Adenosyl-L-methionine + Reduced acceptor <=> (8S)-3',8-Cyclo-7,8-dihydroguanosine 5'-triphosphate + 5'-Deoxyadenosine + L-Methionine + Acceptor (R09394, EC 4.1.99.22). Catalysed by GTP 3',8-cyclase: moaA (A7H1H_0370).
2) (8S)-3',8-Cyclo-7,8-dihydroguanosine 5'-triphosphate <=> Precursor Z. (8S)-3',8-Cyclo-7,8-dihydroguanosine 5'-triphosphate + H2O <=> Precursor Z + Diphosphate (R11372, EC 4.6.1.17). Catalysed by cyclic pyranopterin monophosphate synthase: moaC (A7H1H_2228).
3) Precursor Z <=> Molybdopterin. Precursor Z + 2 Thiocarboxy-[sulfur-carrier protein] <=> Molybdopterin + 2 Sulfur-carrier protein (R09395, EC 2.8.1.12). Catalysed by molybdopterin synthase catalytic subunit: moaE (A7H1H_1840).
4) Molybdopterin <=> Adenylated molybdopterin. ATP + Molybdopterin <=> Diphosphate + Adenylated molybdopterin (R09726, EC 2.7.7.75). Catalysed by molybdopterin adenylyltransferase: mogA (A7H1H_1128).
5) Adenylated molybdopterin <=> Molybdoenzyme molybdenum cofactor. Adenylated molybdopterin + Molybdate <=> Molybdoenzyme molybdenum cofactor + AMP + H2O (R09735, EC 2.10.1.1). Catalysed by molybdopterin molybdotransferase: moeA2 (A7H1H_0548), moeA1 (A7H1H_1510).

Menaquinone biosynthesis, modified futalosine pathway (module M00931, complete in this genome):
1) Chorismate <=> 3-[(1-Carboxyvinyl)oxy]benzoate. Chorismate <=> 3-[(1-Carboxyvinyl)oxy]benzoate + H2O (R10666, EC 4.2.1.151). Catalysed by chorismate dehydratase: mqnA2 (A7H1H_1842).
2) 3-[(1-Carboxyvinyl)oxy]benzoate <=> 6-Amino-6-deoxyfutalosine. S-Adenosyl-L-methionine + 3-[(1-Carboxyvinyl)oxy]benzoate + H2O <=> 6-Amino-6-deoxyfutalosine + L-Methionine + HCO3- (R10667, EC 2.5.1.120). Catalysed by aminodeoxyfutalosine synthase: A7H1H_0253.
3) 6-Amino-6-deoxyfutalosine <=> Dehypoxanthine futalosine. 6-Amino-6-deoxyfutalosine + H2O <=> Dehypoxanthine futalosine + Adenine (R10668, EC 3.2.2.30). Catalysed by adenosylhomocysteine/aminodeoxyfutalosine nucleosidase: pfs (A7H1H_1589).
4) Dehypoxanthine futalosine <=> Cyclic dehypoxanthine futalosine. Dehypoxanthine futalosine + S-Adenosyl-L-methionine <=> Cyclic dehypoxanthine futalosine + 5'-Deoxyadenosine + L-Methionine (R08588, EC 1.21.98.1). Catalysed by cyclic dehypoxanthinyl futalosine synthase: mqnC (A7H1H_1210).
5) Cyclic dehypoxanthine futalosine <=> 1,4-Dihydroxy-6-naphthoate. Cyclic dehypoxanthine futalosine <=> 1,4-Dihydroxy-6-naphthoate + Glycerone (R08589, EC 4.1.99.29). Catalysed by 5,8-dihydroxy-2-naphthoate synthase: mqnD (A7H1H_2179).

Adenine ribonucleotide biosynthesis, IMP => ADP,ATP (module M00049, complete in this genome):
1) IMP <=> N6-(1,2-Dicarboxyethyl)-AMP. GTP + IMP + L-Aspartate <=> GDP + Orthophosphate + N6-(1,2-Dicarboxyethyl)-AMP (R01135, EC 6.3.4.4). Catalysed by adenylosuccinate synthase: purA (A7H1H_0128).
2) N6-(1,2-Dicarboxyethyl)-AMP <=> AMP. N6-(1,2-Dicarboxyethyl)-AMP <=> Fumarate + AMP (R01083, EC 4.3.2.2). Catalysed by adenylosuccinate lyase: purB (A7H1H_0019).
3) AMP <=> ADP. ATP + AMP <=> 2 ADP (R00127, EC 2.7.4.3). Catalysed by adenylate kinase: adk2 (A7H1H_0765), adk (A7H1H_0766).
4) ADP <=> ATP. ATP + NDP <=> ADP + Nucleoside triphosphate (R00331, EC 2.7.4.6). Catalysed by nucleoside-diphosphate kinase: ndk.

CMP-KDO biosynthesis, ribulose-5P => CMP-KDO (module M00063, complete in this genome):
1) D-Ribulose 5-phosphate <=> D-Arabinose 5-phosphate. D-Arabinose 5-phosphate <=> D-Ribulose 5-phosphate (R01530, EC 5.3.1.13). Catalysed by arabinose-5-phosphate isomerase: kpsF (A7H1H_0052).
2) D-Arabinose 5-phosphate <=> 3-Deoxy-D-manno-octulosonate 8-phosphate. 3-Deoxy-D-manno-octulosonate 8-phosphate + Orthophosphate <=> Phosphoenolpyruvate + D-Arabinose 5-phosphate + H2O (R03254, EC 2.5.1.55). Catalysed by 2-dehydro-3-deoxyphosphooctonate aldolase (KDO 8-P synthase): kdsA (A7H1H_1780).
3) 3-Deoxy-D-manno-octulosonate 8-phosphate <=> 3-Deoxy-D-manno-octulosonate. 3-Deoxy-D-manno-octulosonate 8-phosphate + H2O <=> 3-Deoxy-D-manno-octulosonate + Orthophosphate (R03350, EC 3.1.3.45). Catalysed by 3-deoxy-D-manno-octulosonate 8-phosphate phosphatase (KDO 8-P phosphatase): A7H1H_0664, kdsC (A7H1H_0984).
4) 3-Deoxy-D-manno-octulosonate <=> CMP-3-deoxy-D-manno-octulosonate. CTP + 3-Deoxy-D-manno-octulosonate <=> Diphosphate + CMP-3-deoxy-D-manno-octulosonate (R03351, EC 2.7.7.38). Catalysed by 3-deoxy-manno-octulosonate cytidylyltransferase (CMP-KDO synthetase): kdsB (A7H1H_1269).

Leucine biosynthesis, 2-oxoisovalerate => 2-oxoisocaproate (module M00432, complete in this genome):
1) 3-Methyl-2-oxobutanoic acid + Acetyl-CoA <=> alpha-Isopropylmalate. alpha-Isopropylmalate + CoA <=> Acetyl-CoA + 3-Methyl-2-oxobutanoic acid + H2O (R01213, EC 2.3.3.13). Catalysed by 2-isopropylmalate synthase: leuA (A7H1H_0458), leuA2 (A7H1H_1577).
2) alpha-Isopropylmalate => (2R,3S)-3-Isopropylmalate. alpha-Isopropylmalate <=> 2-Isopropylmaleate + H2O (R03968, EC 4.2.1.33). Catalysed by 3-isopropylmalate/(R)-2-methylmalate dehydratase large subunit: leuC (A7H1H_0080); 3-isopropylmalate/(R)-2-methylmalate dehydratase small subunit: leuD (A7H1H_1020). Then: (2R,3S)-3-Isopropylmalate <=> 2-Isopropylmaleate + H2O (R04001, EC 4.2.1.33). Catalysed by 3-isopropylmalate/(R)-2-methylmalate dehydratase large subunit: leuC; 3-isopropylmalate/(R)-2-methylmalate dehydratase small subunit: leuD.
3) (2R,3S)-3-Isopropylmalate <=> 4-Methyl-2-oxopentanoate. (2R,3S)-3-Isopropylmalate + NAD+ <=> (2S)-2-Isopropyl-3-oxosuccinate + NADH + H+ (R04426, EC 1.1.1.85). Catalysed by 3-isopropylmalate dehydrogenase: leuB (A7H1H_1021). Then: 4-Methyl-2-oxopentanoate + CO2 <=> (2S)-2-Isopropyl-3-oxosuccinate (R01652). Non-enzymatic.

Fatty acid biosynthesis, initiation (module M00082, complete in this genome):
1) Acetyl-CoA <=> Malonyl-CoA. ATP + Acetyl-CoA + HCO3- <=> ADP + Orthophosphate + Malonyl-CoA (R00742, EC 6.4.1.2). Catalysed by acetyl-CoA carboxylase, biotin carboxylase subunit: accC (A7H1H_0042); acetyl-CoA carboxylase carboxyl transferase subunit alpha: accA (A7H1H_1991); acetyl-CoA carboxylase carboxyl transferase subunit beta: accD (A7H1H_0449); acetyl-CoA carboxylase biotin carboxyl carrier protein: accB (A7H1H_0041).
2) Malonyl-CoA <=> Malonyl-[acyl-carrier protein]. Malonyl-CoA + Acyl-carrier protein <=> CoA + Malonyl-[acyl-carrier protein] (R01626, EC 2.3.1.39). Catalysed by [acyl-carrier-protein] S-malonyltransferase: fabD (A7H1H_1590).
3) From the substrate of step 1: Acetyl-CoA <=> Acetyl-[acyl-carrier protein]. Reaction R01624. No gene is listed for this step.
4) Acetyl-[acyl-carrier protein] + Malonyl-[acyl-carrier protein] <=> Acetoacetyl-[acp]. Reaction R04355 (fabF), as in step 1 of module M00083.
  Alternative to steps 3-4: Acetyl-CoA + Malonyl-[acyl-carrier protein] <=> Acetoacetyl-[acp]. Acetyl-CoA + Malonyl-[acyl-carrier protein] <=> Acetoacetyl-[acp] + CoA + CO2 (R10707, EC 2.3.1.180). Catalysed by 3-oxoacyl-[acyl-carrier-protein] synthase III: fabH (A7H1H_0297).

dTDP-L-Rha biosynthesis, Glc-1P => dTDP-L-Rha (module M00793, complete in this genome):
1) D-Glucose 1-phosphate <=> dTDP-glucose. dTTP + D-Glucose 1-phosphate <=> Diphosphate + dTDP-glucose (R02328, EC 2.7.7.24). Catalysed by glucose-1-phosphate thymidylyltransferase: A7H1H_0656.
2) dTDP-glucose <=> dTDP-4-oxo-6-deoxy-D-glucose. dTDP-glucose <=> dTDP-4-oxo-6-deoxy-D-glucose + H2O (R06513, EC 4.2.1.46). Catalysed by dTDP-glucose 4,6-dehydratase: A7H1H_0659.
3) dTDP-4-oxo-6-deoxy-D-glucose <=> dTDP-4-dehydro-beta-L-rhamnose (R06514, EC 5.1.3.13). Catalysed by dTDP-4-dehydrorhamnose 3,5-epimerase: A7H1H_0657.
4) dTDP-4-dehydro-beta-L-rhamnose <=> dTDP-L-rhamnose. dTDP-L-rhamnose + NADP+ <=> dTDP-4-dehydro-beta-L-rhamnose + NADPH + H+ (R02777, EC 1.1.1.133). Catalysed by dTDP-4-dehydrorhamnose reductase: A7H1H_0658.

Proline biosynthesis, glutamate => proline (module M00015, complete in this genome):
1) L-Glutamate <=> L-Glutamyl 5-phosphate. ATP + L-Glutamate <=> ADP + L-Glutamyl 5-phosphate (R00239, EC 2.7.2.11). Catalysed by glutamate 5-kinase: proB (A7H1H_1610).
2) L-Glutamyl 5-phosphate <=> L-Glutamate 5-semialdehyde. L-Glutamate 5-semialdehyde + Orthophosphate + NADP+ <=> L-Glutamyl 5-phosphate + NADPH + H+ (R03313, EC 1.2.1.41). Catalysed by glutamate-5-semialdehyde dehydrogenase: proA (A7H1H_1692).
3) L-Glutamate 5-semialdehyde <=> (S)-1-Pyrroline-5-carboxylate. L-Glutamate 5-semialdehyde <=> (S)-1-Pyrroline-5-carboxylate + H2O (R03314). Non-enzymatic.
4) (S)-1-Pyrroline-5-carboxylate <=> L-Proline. L-Proline + NADP+ <=> (S)-1-Pyrroline-5-carboxylate + NADPH + H+ (R01251, EC 1.5.1.2). Catalysed by pyrroline-5-carboxylate reductase: proC (A7H1H_0587).

Dissimilatory nitrate reduction, nitrate => ammonia (module M00530, complete in this genome):
1) Nitrate <=> Nitrite. Nitrite + Acceptor + H2O <=> Nitrate + Reduced acceptor (R00798, EC 1.7.99.-). Catalysed by nitrate reductase (cytochrome): napA (A7H1H_0359); nitrate reductase (cytochrome), electron transfer subunit: napB (A7H1H_0356). Alternatively: 2 Ferrocytochrome + Nitrate <=> 2 Ferricytochrome + Nitrite + H2O (R03071, EC 1.9.6.1). Catalysed by nitrate reductase (cytochrome): napA.
2) Nitrite <=> Ammonia. Ammonia + 2 H2O + 6 Ferricytochrome c <=> Nitrite + 6 Ferrocytochrome c + 6 H+ (R05712, EC 1.7.2.2). Catalysed by nitrite reductase (cytochrome c-552): nrfA (A7H1H_0348); cytochrome c nitrite reductase small subunit: nrfH (A7H1H_0349).

Pyruvate oxidation, pyruvate => acetyl-CoA (module M00307, complete in this genome):
1) Pyruvate + Thiamin diphosphate => 2-(alpha-Hydroxyethyl)thiamine diphosphate. Pyruvate + Thiamin diphosphate <=> 2-(alpha-Hydroxyethyl)thiamine diphosphate + CO2 (R00014, EC 1.2.4.1, 2.2.1.6). Catalysed by pyruvate dehydrogenase E1 component: aceE (A7H1H_1488); acetolactate synthase I/II/III large subunit: ilvI, alsS; acetolactate synthase I/III small subunit: ilvH.
2) 2-(alpha-Hydroxyethyl)thiamine diphosphate + Enzyme N6-(lipoyl)lysine <=> [Dihydrolipoyllysine-residue acetyltransferase] S-acetyldihydrolipoyllysine + Thiamin diphosphate (R03270, EC 1.2.4.1). Catalysed by pyruvate dehydrogenase E1 component: aceE.
3) [Dihydrolipoyllysine-residue acetyltransferase] S-acetyldihydrolipoyllysine => Acetyl-CoA + Enzyme N6-(dihydrolipoyl)lysine. Acetyl-CoA + Enzyme N6-(dihydrolipoyl)lysine <=> CoA + [Dihydrolipoyllysine-residue acetyltransferase] S-acetyldihydrolipoyllysine (R02569, EC 2.3.1.12). Catalysed by pyruvate dehydrogenase E2 component (dihydrolipoyllysine-residue acetyltransferase): aceF (A7H1H_1489).
  Alternative to steps 1-3: Pyruvate <=> Acetyl-CoA. Pyruvate + CoA + NAD+ <=> Acetyl-CoA + CO2 + NADH + H+ (R00209, EC 1.2.1.104). Catalysed by pyruvate dehydrogenase E1 component: aceE; dihydrolipoyl dehydrogenase: lpdA (A7H1H_1490); pyruvate dehydrogenase E2 component (dihydrolipoyllysine-residue acetyltransferase): aceF. Alternatively: 2 Reduced ferredoxin + Acetyl-CoA + CO2 + 2 H+ <=> 2 Oxidized ferredoxin + Pyruvate + CoA (R01196, EC 1.2.7.11). Catalysed by 2-oxoglutarate/2-oxoacid ferredoxin oxidoreductase subunit alpha: oorA (A7H1H_0839); 2-oxoglutarate/2-oxoacid ferredoxin oxidoreductase subunit beta: oorB (A7H1H_0840).
4) Enzyme N6-(dihydrolipoyl)lysine <=> Enzyme N6-(lipoyl)lysine. Enzyme N6-(dihydrolipoyl)lysine + NAD+ <=> Enzyme N6-(lipoyl)lysine + NADH + H+ (R07618, EC 1.8.1.4). Catalysed by dihydrolipoyl dehydrogenase: lpdA.

Phosphatidylethanolamine (PE) biosynthesis, PA => PS => PE (module M00093, complete in this genome):
1) Phosphatidate <=> CDP-diacylglycerol. CTP + Phosphatidate <=> Diphosphate + CDP-diacylglycerol (R01799, EC 2.7.7.41). Catalysed by phosphatidate cytidylyltransferase: cdsA (A7H1H_0168).
2) CDP-diacylglycerol <=> Phosphatidylserine. CDP-diacylglycerol + L-Serine <=> CMP + Phosphatidylserine (R01800, EC 2.7.8.8). Catalysed by CDP-diacylglycerol---serine O-phosphatidyltransferase: pssA (A7H1H_1144).
3) Phosphatidylserine <=> Phosphatidylethanolamine. Phosphatidylserine <=> Phosphatidylethanolamine + CO2 (R02055, EC 4.1.1.65). Catalysed by phosphatidylserine decarboxylase: psd (A7H1H_2124).

Arginine biosynthesis, ornithine => arginine (module M00844, complete in this genome):
1) Carbamoyl phosphate + L-Ornithine <=> L-Citrulline. Carbamoyl phosphate + L-Ornithine <=> Orthophosphate + L-Citrulline (R01398, EC 2.1.3.3). Catalysed by ornithine carbamoyltransferase: argF (A7H1H_1241).
2) L-Citrulline + L-Aspartate <=> N-(L-Arginino)succinate. ATP + L-Citrulline + L-Aspartate <=> AMP + Diphosphate + N-(L-Arginino)succinate (R01954, EC 6.3.4.5). Catalysed by argininosuccinate synthase: argG (A7H1H_1276).
3) N-(L-Arginino)succinate <=> L-Arginine + Fumarate. N-(L-Arginino)succinate <=> Fumarate + L-Arginine (R01086, EC 4.3.2.1). Catalysed by argininosuccinate lyase: argH (A7H1H_0608).

Cysteine biosynthesis, serine => cysteine (module M00021, complete in this genome):
1) L-Serine <=> O-Acetyl-L-serine. L-Serine + Acetyl-CoA <=> O-Acetyl-L-serine + CoA (R00586, EC 2.3.1.30). Catalysed by serine O-acetyltransferase: A7H1H_0666, cysE (A7H1H_0969).
2) O-Acetyl-L-serine + Hydrogen sulfide <=> L-Cysteine. O-Acetyl-L-serine + Hydrogen sulfide <=> L-Cysteine + Acetate (R00897, EC 2.5.1.47). Catalysed by cysteine synthase: cysK1 (A7H1H_2103), cysK2 (A7H1H_2262).

Phosphate acetyltransferase-acetate kinase pathway, acetyl-CoA => acetate (module M00579, complete in this genome):
1) Acetyl-CoA <=> Acetyl phosphate. Acetyl-CoA + Orthophosphate <=> CoA + Acetyl phosphate (R00230, EC 2.3.1.8). Catalysed by phosphate acetyltransferase: pta (A7H1H_0501).
2) Acetyl phosphate <=> Acetate. ATP + Acetate <=> ADP + Acetyl phosphate (R00315, EC 2.7.2.1). Catalysed by acetate kinase: ackA1 (A7H1H_0500), ackA2 (A7H1H_0502), ackA3 (A7H1H_0504).

UDP-GlcA/GalA biosynthesis, UDP-Glc => UDP-GlcA => UDP-GalA (module M00999, complete in this genome):
1) UDP-glucose <=> UDP-glucuronate. UDP-glucose + H2O + 2 NAD+ <=> UDP-glucuronate + 2 NADH + 2 H+ (R00286, EC 1.1.1.22). Catalysed by UDPglucose 6-dehydrogenase: ugd (A7H1H_0654).
2) UDP-glucuronate <=> UDP-D-galacturonate (R01385, EC 5.1.3.6). Catalysed by UDP-glucuronate 4-epimerase: A7H1H_0655.

Citrate cycle (TCA cycle, Krebs cycle) (module M00009, partly present):
1) Acetyl-CoA + Oxaloacetate <=> Citrate. Reaction R00351 (gltA, prpC), as in step 1 of module M00010.
2) Citrate <=> Isocitrate. Reaction R01325 (acnB), as in step 2 of module M00010. Then: Reaction R01900 (acnB), as in step 2 of module M00010. Alternatively: Reaction R01324 (acnB), as in step 2 of module M00010.
3) Isocitrate <=> 2-Oxoglutarate. Reaction R01899 (icd), as in step 3 of module M00010. Then: Reaction R00268 (icd), as in step 3 of module M00010. Alternatively: Reaction R00267 (icd), as in step 3 of module M00010.
4) 2-Oxoglutarate + Enzyme N6-(lipoyl)lysine => [Dihydrolipoyllysine-residue succinyltransferase] S-succinyldihydrolipoyllysine. Reaction R00621 then R03316 or R01700. No gene is listed for this step.
5) [Dihydrolipoyllysine-residue succinyltransferase] S-succinyldihydrolipoyllysine => Succinyl-CoA + Enzyme N6-(dihydrolipoyl)lysine. Reaction R02570. No gene is listed for this step.
6) Enzyme N6-(dihydrolipoyl)lysine <=> Enzyme N6-(lipoyl)lysine. Reaction R07618 (lpdA), as in step 4 of module M00307.
  Alternative to steps 4-5: 2-Oxoglutarate <=> Succinyl-CoA. 2 Reduced ferredoxin + Succinyl-CoA + CO2 + 2 H+ <=> 2 Oxidized ferredoxin + 2-Oxoglutarate + CoA (R01197, EC 1.2.7.11, 1.2.7.3). Catalysed by 2-oxoglutarate/2-oxoacid ferredoxin oxidoreductase subunit alpha: oorA; 2-oxoglutarate/2-oxoacid ferredoxin oxidoreductase subunit beta: oorB; 2-oxoglutarate ferredoxin oxidoreductase subunit delta: oorD (A7H1H_0838); 2-oxoglutarate ferredoxin oxidoreductase subunit gamma: oorC (A7H1H_0841).
7) Succinyl-CoA <=> Succinate. Reaction R00405 or R00432 or R00727 or R10343. No gene is listed for this step.
8) Succinate <=> Fumarate. Quinone + Succinate <=> Hydroquinone + Fumarate (R02164, EC 1.3.5.1). Catalysed by succinate dehydrogenase flavoprotein subunit: frdA (A7H1H_0302); succinate dehydrogenase iron-sulfur subunit: frdB (A7H1H_0301); succinate dehydrogenase subunit C: frdC (A7H1H_0303).
9) Fumarate <=> (S)-Malate. (S)-Malate <=> Fumarate + H2O (R01082, EC 4.2.1.2). Catalysed by fumarate hydratase, class I: fumA (A7H1H_1862); fumarate hydratase, class II: fumC (A7H1H_0707).
10) (S)-Malate <=> Oxaloacetate. (S)-Malate + NAD+ <=> Oxaloacetate + NADH + H+ (R00342, EC 1.1.1.37). Catalysed by malate dehydrogenase: mdh (A7H1H_1311). Alternatively: (S)-Malate + Quinone <=> Oxaloacetate + Hydroquinone (R00361, EC 1.1.5.4). Catalysed by malate dehydrogenase (quinone): mqo (A7H1H_0526).

De novo purine biosynthesis, PRPP + glutamine => IMP (module M00048, partly present):
1) 5-Phospho-alpha-D-ribose 1-diphosphate + L-Glutamine <=> 5-Phosphoribosylamine. 5-Phosphoribosylamine + Diphosphate + L-Glutamate <=> L-Glutamine + 5-Phospho-alpha-D-ribose 1-diphosphate + H2O (R01072, EC 2.4.2.14). Catalysed by amidophosphoribosyltransferase: purF (A7H1H_2027).
2) 5-Phosphoribosylamine <=> 5'-Phosphoribosylglycinamide. ATP + 5-Phosphoribosylamine + Glycine <=> ADP + Orthophosphate + 5'-Phosphoribosylglycinamide (R04144, EC 6.3.4.13). Catalysed by phosphoribosylamine---glycine ligase: purD (A7H1H_1183).
3) 5'-Phosphoribosylglycinamide <=> 5'-Phosphoribosyl-N-formylglycinamide. 10-Formyltetrahydrofolate + 5'-Phosphoribosylglycinamide <=> Tetrahydrofolate + 5'-Phosphoribosyl-N-formylglycinamide (R04325, EC 2.1.2.2). Catalysed by phosphoribosylglycinamide formyltransferase 1: purN (A7H1H_2299). Alternatively: Formate + ATP + 5'-Phosphoribosylglycinamide <=> ADP + Orthophosphate + 5'-Phosphoribosyl-N-formylglycinamide (R06974, EC 6.3.1.21). Catalysed by phosphoribosylglycinamide formyltransferase 2: purT (A7H1H_0142).
4) 5'-Phosphoribosyl-N-formylglycinamide <=> 2-(Formamido)-N1-(5'-phosphoribosyl)acetamidine. ATP + 5'-Phosphoribosyl-N-formylglycinamide + L-Glutamine + H2O <=> ADP + Orthophosphate + 2-(Formamido)-N1-(5'-phosphoribosyl)acetamidine + L-Glutamate (R04463, EC 6.3.5.3). Catalysed by phosphoribosylformylglycinamidine synthase subunit PurS: purS (A7H1H_2053); phosphoribosylformylglycinamidine synthase subunit PurQ / glutaminase: purQ (A7H1H_2054); phosphoribosylformylglycinamidine synthase subunit PurL: purL (A7H1H_1642).
5) 2-(Formamido)-N1-(5'-phosphoribosyl)acetamidine <=> Aminoimidazole ribotide. ATP + 2-(Formamido)-N1-(5'-phosphoribosyl)acetamidine <=> ADP + Orthophosphate + Aminoimidazole ribotide (R04208, EC 6.3.3.1). Catalysed by phosphoribosylformylglycinamidine cyclo-ligase: purM (A7H1H_0138).
6) Aminoimidazole ribotide <=> 5-Carboxyamino-1-(5-phospho-D-ribosyl)imidazole. Reaction R07404. No gene is listed for this step.
7) 5-Carboxyamino-1-(5-phospho-D-ribosyl)imidazole <=> 1-(5-Phospho-D-ribosyl)-5-amino-4-imidazolecarboxylate (R07405, EC 5.4.99.18). Catalysed by 5-(carboxyamino)imidazole ribonucleotide mutase: purE (A7H1H_1917).
8) 1-(5-Phospho-D-ribosyl)-5-amino-4-imidazolecarboxylate <=> 1-(5'-Phosphoribosyl)-5-amino-4-(N-succinocarboxamide)-imidazole. ATP + 1-(5-Phospho-D-ribosyl)-5-amino-4-imidazolecarboxylate + L-Aspartate <=> ADP + Orthophosphate + 1-(5'-Phosphoribosyl)-5-amino-4-(N-succinocarboxamide)-imidazole (R04591, EC 6.3.2.6). Catalysed by phosphoribosylaminoimidazole-succinocarboxamide synthase: purC (A7H1H_2052).
9) 1-(5'-Phosphoribosyl)-5-amino-4-(N-succinocarboxamide)-imidazole <=> 1-(5'-Phosphoribosyl)-5-amino-4-imidazolecarboxamide. 1-(5'-Phosphoribosyl)-5-amino-4-(N-succinocarboxamide)-imidazole <=> Fumarate + 1-(5'-Phosphoribosyl)-5-amino-4-imidazolecarboxamide (R04559, EC 4.3.2.2). Catalysed by adenylosuccinate lyase: purB.
10) 1-(5'-Phosphoribosyl)-5-amino-4-imidazolecarboxamide <=> 1-(5'-Phosphoribosyl)-5-formamido-4-imidazolecarboxamide. 10-Formyltetrahydrofolate + 1-(5'-Phosphoribosyl)-5-amino-4-imidazolecarboxamide <=> Tetrahydrofolate + 1-(5'-Phosphoribosyl)-5-formamido-4-imidazolecarboxamide (R04560, EC 2.1.2.3). Catalysed by phosphoribosylaminoimidazolecarboxamide formyltransferase / IMP cyclohydrolase: purH (A7H1H_1641).
11) 1-(5'-Phosphoribosyl)-5-formamido-4-imidazolecarboxamide <=> IMP. IMP + H2O <=> 1-(5'-Phosphoribosyl)-5-formamido-4-imidazolecarboxamide (R01127, EC 3.5.4.10). Catalysed by phosphoribosylaminoimidazolecarboxamide formyltransferase / IMP cyclohydrolase: purH.

Tetrahydrofolate biosynthesis, GTP => THF (module M00126, partly present):
1) GTP <=> Formamidopyrimidine nucleoside triphosphate. Reaction R00428 (folE, A7H1H_1914), as in step 1 of module M00988.
2) Formamidopyrimidine nucleoside triphosphate <=> 2,5-Diaminopyrimidine nucleoside triphosphate. Reaction R05046 (folE, A7H1H_1914), as in step 2 of module M00988.
3) 2,5-Diaminopyrimidine nucleoside triphosphate <=> 2,5-Diamino-6-(5'-triphosphoryl-3',4'-trihydroxy-2'-oxopentyl)-amino-4-oxopyrimidine. Reaction R05048 (folE, A7H1H_1914), as in step 3 of module M00988.
4) 2,5-Diamino-6-(5'-triphosphoryl-3',4'-trihydroxy-2'-oxopentyl)-amino-4-oxopyrimidine <=> 7,8-Dihydroneopterin 3'-triphosphate. Reaction R04639 (folE, A7H1H_1914), as in step 4 of module M00988.
5) 7,8-Dihydroneopterin 3'-triphosphate <=> Dihydroneopterin phosphate. Reaction R04638. No gene is listed for this step.
6) Dihydroneopterin phosphate <=> 7,8-Dihydroneopterin. Reaction R04621. No gene is listed for this step.
7) 7,8-Dihydroneopterin <=> 6-(Hydroxymethyl)-7,8-dihydropterin. 7,8-Dihydroneopterin <=> Glycolaldehyde + 6-(Hydroxymethyl)-7,8-dihydropterin (R03504, EC 4.1.2.25). Catalysed by 7,8-dihydroneopterin aldolase/epimerase/oxygenase: folB (A7H1H_1969).
